Chlorocyclohexane and chlorobenzene degradation in Dactylococcopsis salina PCC 8305
Subsystem of Path2Models BMID000000142140, a genome-scale metabolic model of Dactylococcopsis salina PCC 8305. It holds 6 reactions and 1 gene.
The model assigns no subsystems; reactions are grouped by the KEGG pathway of their KEGG reaction, so a group may be only a fragment of its pathway. Arrows are two-way because the pipeline did not curate directions.

- H2O + trans-dienelactone <-> H(+) + maleylacetate in the intracellular. 4-carboxymethylenebut-2-en-4-olide lactonohydrolase (EC 3.1.1.45), encoded by Dacsa_0686. KEGG R06838.
- H2O + 4-carboxylatomethylenebut-2-en-4-olide <-> H(+) + maleylacetate in the intracellular. 4-Carboxymethylenebut-2-en-4-olide lactonohydrolase (EC 3.1.1.45), encoded by Dacsa_0686. KEGG R03893.
- H2O + 2,5-dichloro-trans-dienelactone <-> H(+) + 2,5-dichloro-4-oxohex-2-enedioate(2-) in the intracellular. 4-carboxymethylenebut-2-en-4-olide lactonohydrolase (EC 3.1.1.45), encoded by Dacsa_0686. KEGG R06835.
- H2O + cis-2-chloro-4-carboxylatomethylenebut-2-en-1,4-olide <-> H(+) + 2-chloromaleylacetate in the intracellular. R05511 (EC 3.1.1.45), encoded by Dacsa_0686. KEGG R05511.
- H2O + protoanemonin <-> H(+) + cis-Acetylacrylate in the intracellular. Protoanemonin lactonohydrolase (EC 3.1.1.45), encoded by Dacsa_0686. KEGG R05510.
- H2O + 2,3,5-Trichlorodienelactone <-> H(+) + 2,3,5-trichloromaleylacetic acid in the intracellular. 2,3,5-trichlorodienelactone lactonohydrolase (EC 3.1.1.45), encoded by Dacsa_0686. KEGG R09136.